A KEGG organism pathway
Organism: Methylophaga marina (Prokaryotes > Bacteria > other Gammaproteobacteria > Methylophaga) (part 6 of 6)
Projected from a reference pathway through KEGG orthologs, so not all of it need apply to this organism.

Further reactions:
  Urea <=> Urea-1-carboxylate. ATP + Urea + HCO3- <=> ADP + Orthophosphate + Urea-1-carboxylate (R00774, EC 6.3.4.6). Catalysed by urea/guanidine carboxylase: GCM100_03180.
  Urea <=> HCO3-. Urea + 2 H2O <=> HCO3- + 2 Ammonia (R13420, EC 3.5.1.5). Catalysed by urease subunit alpha: ureC2 (GCM100_01890), ureC1 (GCM100_24820); urease subunit beta: ureB (GCM100_01900); urease subunit gamma: ureA (GCM100_01910); urease subunit gamma/beta: ureAB (GCM100_24810).
  HCO3- <=> CO2. HCO3- + H+ <=> CO2 + H2O (R10092, EC 4.2.1.1). Catalysed by carbonic anhydrase: cynT (GCM100_26170).
  Maltose <=> D-Glucose. Amylose + n D-Glucose <=> n Maltose (R05196, EC 2.4.1.25). Catalysed by 4-alpha-glucanotransferase: GCM100_26320.
  S-Adenosyl-L-homocysteine <=> S-Inosyl-L-homocysteine. S-Adenosyl-L-homocysteine + H2O <=> S-Inosyl-L-homocysteine + Ammonia (R00193, EC 3.5.4.28). Catalysed by 5-methylthioadenosine/S-adenosylhomocysteine deaminase: mtaD.
  4a-Hydroxytetrahydrobiopterin <=> Dihydrobiopterin. 4a-Hydroxytetrahydrobiopterin <=> Dihydrobiopterin + H2O (R04734, EC 4.2.1.96). Catalysed by 4a-hydroxytetrahydrobiopterin dehydratase: GCM100_30100.
  Tetrahydrobiopterin <=> 7,8-Dihydrobiopterin. Tetrahydrobiopterin + NADP+ <=> 7,8-Dihydrobiopterin + NADPH + H+ (R11765, EC 1.5.1.3). Catalysed by dihydrofolate reductase: GCM100_14860.
  O-Acetyl-L-serine <=> S-Sulfo-L-cysteine. O-Acetyl-L-serine + Thiosulfate <=> S-Sulfo-L-cysteine + Acetate (R03132, EC 2.5.1.144). Catalysed by S-sulfo-L-cysteine synthase (O-acetyl-L-serine-dependent): cysM (GCM100_05740).
  Tyramine <=> 4-Hydroxyphenylacetaldehyde. Tyramine + H2O + Oxygen <=> 4-Hydroxyphenylacetaldehyde + Ammonia + Hydrogen peroxide (R02382, EC 1.4.3.21). Catalysed by primary-amine oxidase: tynA.
  1,3-Diaminopropane <=> 3-Aminopropanal. 1,3-Diaminopropane + Oxygen + H2O <=> 3-Aminopropanal + Ammonia + Hydrogen peroxide (R03139, EC 1.4.3.21). Catalysed by primary-amine oxidase: tynA.
  Reduced FMN <=> Dimethylbenzimidazole. Reduced FMN + Oxygen <=> Dimethylbenzimidazole + D-Erythrose 4-phosphate + H2O (R09083, EC 1.13.11.79). Catalysed by 5,6-dimethylbenzimidazole synthase: GCM100_26940.
  Reduced FMN <=> Prenylated FMNH2. Dimethylallyl phosphate + Reduced FMN <=> Prenylated FMNH2 + Orthophosphate (R11225, EC 2.5.1.129). Catalysed by flavin prenyltransferase: ubiX.
  Methylamine <=> Formaldehyde. Methylamine + H2O + 2 Amicyanin <=> Formaldehyde + Ammonia + 2 Reduced amicyanin + 2 H+ (R00606, EC 1.4.9.1). Catalysed by methylamine dehydrogenase light chain: GCM100_19830; methylamine dehydrogenase heavy chain: GCM100_19860.
  5,6,7,8-Tetrahydromethanopterin + Formaldehyde <=> 5,10-Methylenetetrahydromethanopterin. 5,6,7,8-Tetrahydromethanopterin + Formaldehyde <=> 5,10-Methylenetetrahydromethanopterin + H2O (R08058, EC 4.2.1.147). Catalysed by 5,6,7,8-tetrahydromethanopterin hydro-lyase: GCM100_01750, GCM100_17900, fae (GCM100_30040).
  Methylamine <=> N-Methyl-L-glutamate. Methylamine + L-Glutamate <=> Ammonia + N-Methyl-L-glutamate (R01586, EC 2.1.1.21). Catalysed by methylamine---glutamate N-methyltransferase subunit A: GCM100_22030; methylamine---glutamate N-methyltransferase subunit B: GCM100_22040; methylamine---glutamate N-methyltransferase subunit C: GCM100_22050.
  Trimethylamine <=> Trimethylamine N-oxide. Trimethylamine + NADPH + H+ + Oxygen <=> Trimethylamine N-oxide + NADP+ + H2O (R05623, EC 1.14.13.148). Catalysed by trimethylamine monooxygenase: GCM100_16730.
  Molybdoenzyme molybdenum cofactor <=> Guanylyl molybdenum cofactor. Molybdoenzyme molybdenum cofactor + GTP <=> Guanylyl molybdenum cofactor + Diphosphate (R11581, EC 2.7.7.77). Catalysed by molybdopterin-guanine dinucleotide biosynthesis protein: GCM100_07800.
  Molybdoenzyme molybdenum cofactor <=> Cytidylyl molybdenum cofactor. Molybdoenzyme molybdenum cofactor + CTP <=> Cytidylyl molybdenum cofactor + Diphosphate (R11582, EC 2.7.7.76). Catalysed by molybdenum cofactor cytidylyltransferase: GCM100_14150.
  Dopamine <=> 3,4-Dihydroxyphenylacetaldehyde. Dopamine + H2O + Oxygen <=> 3,4-Dihydroxyphenylacetaldehyde + Ammonia + Hydrogen peroxide (R04300, EC 1.4.3.21). Catalysed by primary-amine oxidase: tynA.
  Propanoate <=> Propanoyl-CoA. ATP + Propanoate + CoA <=> AMP + Diphosphate + Propanoyl-CoA (R00925, EC 6.2.1.1). Catalysed by acetyl-CoA synthetase: GCM100_02660.
  Propanoate <=> Propanoyl phosphate. ATP + Propanoate <=> ADP + Propanoyl phosphate (R01353, EC 2.7.2.1). Catalysed by acetate kinase: ackA.
  myo-Inositol 4-phosphate <=> myo-Inositol. myo-Inositol 4-phosphate + H2O <=> myo-Inositol + Orthophosphate (R01186, EC 3.1.3.25). Catalysed by myo-inositol-1(or 4)-monophosphatase: GCM100_05990, GCM100_11450.
  Glycerone <=> Glycerone phosphate. Phosphoenolpyruvate + Glycerone <=> Pyruvate + Glycerone phosphate (R01012, EC 2.7.1.121). Catalysed by phosphoenolpyruvate---glycerone phosphotransferase subunit DhaK: GCM100_18910; phosphoenolpyruvate---glycerone phosphotransferase subunit DhaL: GCM100_18920.
  N-Methylputrescine <=> 1-Methylpyrrolinium. N-Methylputrescine + Oxygen + H+ <=> 1-Methylpyrrolinium + Hydrogen peroxide + Ammonia (R04027, EC 1.4.3.21). Catalysed by primary-amine oxidase: tynA.
  Agmatine <=> N1-[(S)-3-amino-3-carboxypropyl]agmatine. N1-[(S)-3-amino-3-carboxypropyl]agmatine + NADP+ + H2O <=> Agmatine + L-Aspartate 4-semialdehyde + NADPH + H+ (R13291, EC 1.5.1.55). Catalysed by carboxyaminopropylagmatine dehydrogenase: GCM100_27870.
  N1-[(S)-3-amino-3-carboxypropyl]agmatine <=> N1-(3-Aminopropyl)agmatine. N1-[(S)-3-amino-3-carboxypropyl]agmatine <=> N1-(3-Aminopropyl)agmatine + CO2 (R13284, EC 4.1.1.127). Catalysed by carboxyaminopropylagmatine decarboxylase: nspC (GCM100_27890).
  N1-(3-Aminopropyl)agmatine <=> Spermidine. N1-(3-Aminopropyl)agmatine + H2O <=> Spermidine + Urea (R10347, EC 3.5.3.24). Catalysed by N1-aminopropylagmatine ureohydrolase: GCM100_27900.
  Creatinine <=> Creatine. Creatinine + H2O <=> Creatine (R01884, EC 3.5.2.10). Catalysed by creatinine amidohydrolase: GCM100_18960.
  sn-Glycerol 3-phosphate <=> Glycerone phosphate. sn-Glycerol 3-phosphate + NAD+ <=> Glycerone phosphate + NADH + H+ (R00842, EC 1.1.1.94). Catalysed by glycerol-3-phosphate dehydrogenase (NAD(P)+): gpsA (GCM100_14410).
  sn-Glycerol 3-phosphate <=> Glycerone phosphate. sn-Glycerol 3-phosphate + NADP+ <=> Glycerone phosphate + NADPH + H+ (R00844, EC 1.1.1.94). Catalysed by glycerol-3-phosphate dehydrogenase (NAD(P)+): gpsA.
  sn-Glycerol 3-phosphate <=> 1-Acyl-sn-glycerol 3-phosphate. Acyl phosphate + sn-Glycerol 3-phosphate <=> 1-Acyl-sn-glycerol 3-phosphate + Orthophosphate (R12241, EC 2.3.1.275). Catalysed by acyl phosphate:glycerol-3-phosphate acyltransferase: GCM100_14350.
  1-Organyl-2-lyso-sn-glycero-3-phosphocholine <=> 1-Radyl-2-acyl-sn-glycero-3-phosphocholine. 1-Radyl-2-acyl-sn-glycero-3-phosphocholine + H2O <=> 1-Organyl-2-lyso-sn-glycero-3-phosphocholine + Carboxylate (R07387, EC 3.1.1.4). Catalysed by phospholipase A1/A2: GCM100_13010, GCM100_27460.
  1,2-Diacyl-sn-glycerol <=> Phosphatidate. ATP + 1,2-Diacyl-sn-glycerol <=> ADP + Phosphatidate (R02240, EC 2.7.1.107). Catalysed by diacylglycerol kinase (ATP): dgkA (GCM100_15510).
  Phytic acid <=> D-myo-Inositol 1,2,4,5,6-pentakisphosphate. Phytic acid + H2O <=> D-myo-Inositol 1,2,4,5,6-pentakisphosphate + Orthophosphate (R03371, EC 3.1.3.8). Catalysed by 3-phytase: GCM100_30530.
  Phosphatidylethanolamine <=> Phosphatidate. Phosphatidylethanolamine + H2O <=> Ethanolamine + Phosphatidate (R02051, EC 3.1.4.4). Catalysed by phospholipase D1/2: GCM100_25740.
  Ethanolamine <=> Acetaldehyde. Ethanolamine <=> Acetaldehyde + Ammonia (R00749, EC 4.3.1.7). Catalysed by ethanolamine ammonia-lyase large subunit: GCM100_16850; ethanolamine ammonia-lyase small subunit: GCM100_16860.
  CDP-diacylglycerol <=> Phosphatidylglycerophosphate. CDP-diacylglycerol + sn-Glycerol 3-phosphate <=> CMP + Phosphatidylglycerophosphate (R01801, EC 2.7.8.5). Catalysed by CDP-diacylglycerol---glycerol-3-phosphate 3-phosphatidyltransferase: pgsA (GCM100_25710).
  Phosphatidylglycerophosphate <=> Phosphatidylglycerol. Phosphatidylglycerophosphate + H2O <=> Phosphatidylglycerol + Orthophosphate (R02029, EC 3.1.3.27). Catalysed by phosphatidylglycerophosphatase A: GCM100_09610.
  CDP-diacylglycerol + Phosphatidylglycerol <=> Cardiolipin. Phosphatidylglycerol + CDP-diacylglycerol <=> Cardiolipin + CMP (R02030, EC 2.7.8.41). Catalysed by cardiolipin synthase (CMP-forming): GCM100_28820.
  Cardiolipin <=> Phosphatidylglycerol. 2 Phosphatidylglycerol <=> Cardiolipin + Glycerol (R07390, EC 2.7.8.-). Catalysed by cardiolipin synthase A/B: cls (GCM100_01590).
  D-Glucose 6-phosphate <=> D-Glucose. ATP + D-Glucose <=> ADP + D-Glucose 6-phosphate (R00299, EC 2.7.1.2). Catalysed by glucokinase: glk.
  D-Glucose 6-phosphate <=> D-Fructose 6-phosphate (R00771, EC 5.3.1.9). Catalysed by glucose-6-phosphate isomerase: pgi.
  D-Ornithine <=> 5-Amino-2-oxopentanoic acid. D-Ornithine + 2-Oxo acid <=> 5-Amino-2-oxopentanoic acid + D-Amino acid (R02459, EC 2.6.1.21). Catalysed by D-alanine transaminase: GCM100_24260.
  Glutathione <=> Cys-Gly. Glutathione + H2O <=> Cys-Gly + L-Glutamate (R00494, EC 3.4.19.13). Catalysed by gamma-glutamyltranspeptidase / glutathione hydrolase: GCM100_07360.
  Cys-Gly <=> Glycine + L-Cysteine. Cys-Gly + H2O <=> L-Cysteine + Glycine (R00899, EC 3.4.11.1, 3.4.11.2). Catalysed by leucyl aminopeptidase: pepA (GCM100_03890); aminopeptidase N: pepN (GCM100_27970).
  Glutathione <=> (5-L-Glutamyl)-L-amino acid. Glutathione + L-Amino acid <=> Cys-Gly + (5-L-Glutamyl)-L-amino acid (R01262, EC 2.3.2.2). Catalysed by gamma-glutamyltranspeptidase / glutathione hydrolase: GCM100_07360.
  Glutathione <=> R-S-Glutathione. RX + Glutathione <=> Halide + R-S-Glutathione (R03522, EC 2.5.1.18). Catalysed by glutathione S-transferase: GCM100_30260.
  R-S-Glutathione <=> R-S-Cysteinylglycine. R-S-Glutathione + H2O <=> R-S-Cysteinylglycine + L-Glutamate (R03916, EC 2.3.2.2). Catalysed by gamma-glutamyltranspeptidase / glutathione hydrolase: GCM100_07360.
  R-S-Cysteinylglycine <=> S-Substituted L-cysteine. R-S-Cysteinylglycine + H2O <=> S-Substituted L-cysteine + Glycine (R04951, EC 3.4.11.1, 3.4.11.2). Catalysed by leucyl aminopeptidase: pepA; aminopeptidase N: pepN.
  Glutathione disulfide <=> Glutathione. Hydrogen peroxide + 2 Glutathione <=> Glutathione disulfide + 2 H2O (R00274, EC 1.11.1.9). Catalysed by glutathione peroxidase: GCM100_14130.
  Glutathione disulfide <=> Glutathione. 2 Glutathione + ROOH <=> Glutathione disulfide + H2O + ROH (R12578, EC 1.11.1.27). Catalysed by glutaredoxin/glutathione-dependent peroxiredoxin: GCM100_25560.
  L-Fuculose 1-phosphate <=> Glycerone phosphate. L-Fuculose 1-phosphate <=> Glycerone phosphate + (S)-Lactaldehyde (R02262, EC 4.1.2.17). Catalysed by L-fuculose-phosphate aldolase: GCM100_21420.
  Nitroalkane <=> Nitrite. Ethylnitronate + Oxygen + Reduced FMN <=> Acetaldehyde + Nitrite + FMN + H2O (R00025, EC 1.13.12.16). Catalysed by nitronate monooxygenase: GCM100_05070.
  Peptide <=> L-Proline. Peptide + H2O <=> L-Proline + Peptide (R00135, EC 3.4.11.5). Catalysed by proline iminopeptidase: GCM100_06080.
  4-Hydroxy-2-oxoglutarate <=> Glyoxylate. 4-Hydroxy-2-oxoglutarate <=> Pyruvate + Glyoxylate (R00470, EC 4.1.3.42). Catalysed by 2-dehydro-3-deoxyphosphogluconate aldolase / (4S)-4-hydroxy-2-oxoglutarate aldolase: eda.
  Formamide <=> Ammonia. Formamide + H2O <=> Formate + Ammonia (R00524, EC 3.5.1.49). Catalysed by formamidase: GCM100_01980.
  ITP <=> IMP. ITP + H2O <=> IMP + Diphosphate (R00720, EC 3.6.1.66). Catalysed by XTP/dITP diphosphohydrolase: GCM100_21690; nucleoside triphosphate diphosphatase: GCM100_02690.
  ITP <=> IDP. ATP + IDP <=> ADP + ITP (R00722, EC 2.7.4.6). Catalysed by nucleoside-diphosphate kinase: ndk.
  Ethanol <=> Acetaldehyde. Ethanol + NADP+ <=> Acetaldehyde + NADPH + H+ (R00746, EC 1.1.1.2). Catalysed by alcohol/geraniol dehydrogenase (NADP+): yjgB (GCM100_01760).
  Ethanol <=> Acetaldehyde. Ethanol + NAD+ <=> Acetaldehyde + NADH + H+ (R00754, EC 1.1.1.1). Catalysed by alcohol / (R,R)-butanediol / aldehyde dehydrogenase: GCM100_01790.
  Sucrose 6'-phosphate <=> UDP-glucose. UDP-glucose + D-Fructose 6-phosphate <=> UDP + Sucrose 6'-phosphate (R00766, EC 2.4.1.14). Catalysed by sucrose-phosphate synthase: sps (GCM100_03330).
  ADP-ribose <=> D-Ribose 5-phosphate. ADP-ribose + H2O <=> AMP + D-Ribose 5-phosphate (R01054, EC 3.6.1.13, 3.6.1.-). Catalysed by ADP-ribose diphosphatase: nudF (GCM100_28770).
  O-Acetyl-L-homoserine <=> L-Homocysteine. O-Acetyl-L-homoserine + Hydrogen sulfide <=> L-Homocysteine + Acetate (R01287, EC 2.5.1.49). Catalysed by O-acetylhomoserine (thiol)-lyase: metY.
  Acyl-[acyl-carrier protein] <=> trans-2,3-Dehydroacyl-[acyl-carrier protein]. Acyl-[acyl-carrier protein] + NADP+ <=> trans-2,3-Dehydroacyl-[acyl-carrier protein] + NADPH + H+ (R01404, EC 1.3.1.10). Catalysed by enoyl-[acyl-carrier protein] reductase I: GCM100_03780.
  Cob(I)alamin <=> Cobamide coenzyme. ATP + Cob(I)alamin <=> Triphosphate + Cobamide coenzyme (R01492, EC 2.5.1.17). Catalysed by cob(I)alamin adenosyltransferase: cobO.
  Deoxycytidine <=> dCMP. dCMP + H2O <=> Deoxycytidine + Orthophosphate (R01664, EC 3.1.3.5). Catalysed by 5'-nucleotidase: GCM100_00010, GCM100_31070; 5'/3'-nucleotidase: surE.
  Pyridoxal <=> Pyridoxamine. Pyridoxamine + H2O + Oxygen <=> Pyridoxal + Ammonia + Hydrogen peroxide (R01710, EC 1.4.3.5). Catalysed by pyridoxamine 5'-phosphate oxidase: pdxH.
  Pyridoxal <=> Pyridoxine. Pyridoxine + Oxygen <=> Pyridoxal + Hydrogen peroxide (R01711, EC 1.4.3.5). Catalysed by pyridoxamine 5'-phosphate oxidase: pdxH.
  (R)-S-Lactoylglutathione <=> (R)-Lactate. (R)-S-Lactoylglutathione + H2O <=> Glutathione + (R)-Lactate (R01736, EC 3.1.2.6). Catalysed by hydroxyacylglutathione hydrolase: gloB (GCM100_12720), GCM100_26160.
  O-Acetyl-L-homoserine <=> L-Homoserine. Acetyl-CoA + L-Homoserine <=> CoA + O-Acetyl-L-homoserine (R01776, EC 2.3.1.31). Catalysed by homoserine O-acetyltransferase/O-succinyltransferase: metX.
  O-Acetyl-L-homoserine <=> L-Homocysteine. O-Acetyl-L-homoserine + Thiosulfate + Thioredoxin + H+ <=> L-Homocysteine + Sulfite + Thioredoxin disulfide + Acetate (R02026). Catalysed by O-acetylhomoserine (thiol)-lyase: metY.
  Mannitol <=> D-Mannitol 1-phosphate. D-Mannitol 1-phosphate + H2O <=> Mannitol + Orthophosphate (R02167, EC 3.1.3.22). Catalysed by mannitol-1-/sugar-/sorbitol-6-/2-deoxyglucose-6-phosphatase: GCM100_09830.
  Arachidonate <=> Phosphatidylcholine. Phosphatidylcholine + H2O <=> 1-Acyl-sn-glycero-3-phosphocholine + Arachidonate (R01317, EC 3.1.1.4). Catalysed by phospholipase A1/A2: GCM100_13010, GCM100_27460.
  Nicotinamide-beta-riboside <=> Nicotinamide D-ribonucleotide. Nicotinamide D-ribonucleotide + H2O <=> Nicotinamide-beta-riboside + Orthophosphate (R02323, EC 3.1.3.5). Catalysed by 5'-nucleotidase: GCM100_00010, GCM100_31070; 5'/3'-nucleotidase: surE.
  Nicotinamide D-ribonucleotide <=> NAD+. NAD+ + H2O <=> AMP + Nicotinamide D-ribonucleotide (R00103, EC 3.6.1.9). Catalysed by nucleoside triphosphate diphosphatase: GCM100_02690.
  Nicotinamide D-ribonucleotide <=> NAD+. ATP + Nicotinamide D-ribonucleotide <=> Diphosphate + NAD+ (R00137, EC 2.7.7.18). Catalysed by nicotinate-nucleotide adenylyltransferase: nadD.
  Nicotinamide D-ribonucleotide <=> Nicotinate D-ribonucleotide. Nicotinamide D-ribonucleotide + H2O <=> Nicotinate D-ribonucleotide + Ammonia (R02322, EC 3.5.1.42). Catalysed by nicotinamide-nucleotide amidase: pncC (GCM100_03020).
  Deoxyuridine <=> dUMP. dUMP + H2O <=> Deoxyuridine + Orthophosphate (R02102, EC 3.1.3.5). Catalysed by 5'-nucleotidase: GCM100_00010, GCM100_31070; 5'/3'-nucleotidase: surE.
  (R)-S-Lactoylglutathione <=> Methylglyoxal. (R)-S-Lactoylglutathione <=> Glutathione + Methylglyoxal (R02530, EC 4.4.1.5). Catalysed by lactoylglutathione lyase: gloA (GCM100_17220).
  beta-D-Fructose 6-phosphate <=> alpha-D-Glucose 6-phosphate. alpha-D-Glucose 6-phosphate <=> beta-D-Fructose 6-phosphate (R02740, EC 5.3.1.9). Catalysed by glucose-6-phosphate isomerase: pgi.
  3-Oxoacyl-[acyl-carrier protein] <=> (3R)-3-Hydroxyacyl-[acyl-carrier protein]. (3R)-3-Hydroxyacyl-[acyl-carrier protein] + NADP+ <=> 3-Oxoacyl-[acyl-carrier protein] + NADPH + H+ (R02767, EC 1.1.1.100). Catalysed by 3-oxoacyl-[acyl-carrier protein] reductase: fabG_1, fabG_3, fabG_4.
  (3R)-3-Hydroxyacyl-[acyl-carrier protein] <=> trans-2,3-Dehydroacyl-[acyl-carrier protein]. (3R)-3-Hydroxyacyl-[acyl-carrier protein] <=> trans-2,3-Dehydroacyl-[acyl-carrier protein] + H2O (R10208, EC 4.2.1.59). Catalysed by 3-hydroxyacyl-[acyl-carrier protein] dehydratase / trans-2-decenoyl-[acyl-carrier protein] isomerase: fabA; 3-hydroxyacyl-[acyl-carrier-protein] dehydratase: fabZ.
  UDP-N-acetylmuramoyl-L-alanine <=> UDP-N-acetylmuramoyl-L-alanyl-D-glutamate. ATP + UDP-N-acetylmuramoyl-L-alanine + D-Glutamate <=> ADP + Orthophosphate + UDP-N-acetylmuramoyl-L-alanyl-D-glutamate (R02783, EC 6.3.2.9). Catalysed by UDP-N-acetylmuramoylalanine--D-glutamate ligase: GCM100_09300.
  UDP-N-acetylmuramoyl-L-alanyl-gamma-D-glutamyl-L-lysine <=> UDPMurNAc(oyl-L-Ala-D-gamma-Glu-L-Lys-D-Ala-D-Ala). ATP + UDP-N-acetylmuramoyl-L-alanyl-gamma-D-glutamyl-L-lysine + D-Alanyl-D-alanine <=> ADP + Orthophosphate + UDPMurNAc(oyl-L-Ala-D-gamma-Glu-L-Lys-D-Ala-D-Ala) (R04573, EC 6.3.2.10). Catalysed by UDP-N-acetylmuramoyl-tripeptide--D-alanyl-D-alanine ligase: murF.
  UDPMurNAc(oyl-L-Ala-D-gamma-Glu-L-Lys-D-Ala-D-Ala) <=> MurAc(oyl-L-Ala-D-gamma-Glu-L-Lys-D-Ala-D-Ala)-diphospho-undecaprenol. UDPMurNAc(oyl-L-Ala-D-gamma-Glu-L-Lys-D-Ala-D-Ala) + di-trans,poly-cis-Undecaprenyl phosphate <=> UMP + MurAc(oyl-L-Ala-D-gamma-Glu-L-Lys-D-Ala-D-Ala)-diphospho-undecaprenol (R05629, EC 2.7.8.13). Catalysed by phospho-N-acetylmuramoyl-pentapeptide-transferase: mraY.
  MurAc(oyl-L-Ala-D-gamma-Glu-L-Lys-D-Ala-D-Ala)-diphospho-undecaprenol <=> Undecaprenyl-diphospho-N-acetylmuramoyl-(N-acetylglucosamine)-L-alanyl-gamma-D-glutamyl-L-lysyl-D-alanyl-D-alanine. MurAc(oyl-L-Ala-D-gamma-Glu-L-Lys-D-Ala-D-Ala)-diphospho-undecaprenol + UDP-N-acetyl-alpha-D-glucosamine <=> Undecaprenyl-diphospho-N-acetylmuramoyl-(N-acetylglucosamine)-L-alanyl-gamma-D-glutamyl-L-lysyl-D-alanyl-D-alanine + UDP (R05662, EC 2.4.1.227). Catalysed by UDP-N-acetylglucosamine--N-acetylmuramyl-(pentapeptide) pyrophosphoryl-undecaprenol N-acetylglucosamine transferase: murG.
  XTP <=> Xanthosine 5'-phosphate. XTP + H2O <=> Xanthosine 5'-phosphate + Diphosphate (R02720, EC 3.6.1.66). Catalysed by XTP/dITP diphosphohydrolase: GCM100_21690.
  Pantetheine <=> Pantetheine 4'-phosphate. ATP + Pantetheine <=> ADP + Pantetheine 4'-phosphate (R02971, EC 2.7.1.33). Catalysed by type III pantothenate kinase: GCM100_07100.
  UDP-N-acetylmuramoyl-L-alanine <=> UDP-N-acetylmuramate. ATP + UDP-N-acetylmuramate + L-Alanine <=> ADP + Orthophosphate + UDP-N-acetylmuramoyl-L-alanine (R03193, EC 6.3.2.8). Catalysed by UDP-N-acetylmuramate--alanine ligase: murC (GCM100_09270).
  3'-AMP <=> Adenosine. 3'-AMP + H2O <=> Adenosine + Orthophosphate (R01562, EC 3.1.3.6). Catalysed by 5'/3'-nucleotidase: surE.
  3'-UMP <=> Uridine. 3'-UMP + H2O <=> Uridine + Orthophosphate (R01877, EC 3.1.3.6). Catalysed by 5'/3'-nucleotidase: surE.
  Cyanate <=> Carbamate. Cyanate + H+ + HCO3- <=> CO2 + Carbamate (R03546, EC 4.2.1.104). Catalysed by cyanate lyase: cynS (GCM100_11290).
  Carbamate <=> Carbamoyl phosphate. ATP + Carbamate <=> ADP + Carbamoyl phosphate (R01395, EC 6.3.5.5). Catalysed by carbamoyl-phosphate synthase large subunit: carB; carbamoyl-phosphate synthase small subunit: carA.
  L-Selenocysteine <=> L-Alanine + Hydrogen selenide. L-Selenocysteine + Reduced acceptor <=> Hydrogen selenide + L-Alanine + Acceptor (R03599, EC 4.4.1.16). Catalysed by cysteine desulfurase / selenocysteine lyase: GCM100_04110.
  Linoleate <=> Phosphatidylcholine. Phosphatidylcholine + H2O <=> 1-Acyl-sn-glycero-3-phosphocholine + Linoleate (R07064, EC 3.1.1.4). Catalysed by phospholipase A1/A2: GCM100_13010, GCM100_27460.
  Glutaminyl-tRNA <=> L-Glutamine. ATP + L-Glutamine + tRNA(Gln) <=> AMP + Diphosphate + Glutaminyl-tRNA (R03652, EC 6.1.1.18). Catalysed by glutaminyl-tRNA synthetase: GCM100_08710.
  Aminoacetone <=> Methylglyoxal. Aminoacetone + H2O + Oxygen <=> Methylglyoxal + Ammonia + Hydrogen peroxide (R02529, EC 1.4.3.21). Catalysed by primary-amine oxidase: tynA.
  Phylloquinone <=> Phylloquinol. Phylloquinone + NADH + H+ <=> Phylloquinol + NAD+ (R03816, EC 1.6.5.2). Catalysed by NAD(P)H dehydrogenase (quinone): GCM100_07060.
  Glutaminyl-tRNA <=> L-Glutamyl-tRNA(Gln). Glutaminyl-tRNA + L-Glutamate + Orthophosphate + ADP <=> L-Glutamyl-tRNA(Gln) + L-Glutamine + ATP + H2O (R03905, EC 6.3.5.7). Catalysed by aspartyl-tRNA(Asn)/glutamyl-tRNA(Gln) amidotransferase subunit A: gatA (GCM100_24160); aspartyl-tRNA(Asn)/glutamyl-tRNA(Gln) amidotransferase subunit B: gatB (GCM100_18060); aspartyl-tRNA(Asn)/glutamyl-tRNA(Gln) amidotransferase subunit C: gatC (GCM100_24170).
  3'-CMP <=> Cytidine. 3'-CMP + H2O <=> Cytidine + Orthophosphate (R02370, EC 3.1.3.6). Catalysed by 5'/3'-nucleotidase: surE.
  O-1-Alk-1-enyl-2-acyl-sn-glycero-3-phosphoethanolamine <=> 2-Acyl-1-(1-alkenyl)-sn-glycero-3-phosphate. O-1-Alk-1-enyl-2-acyl-sn-glycero-3-phosphoethanolamine + H2O <=> 2-Acyl-1-(1-alkenyl)-sn-glycero-3-phosphate + Ethanolamine (R07385, EC 3.1.4.4). Catalysed by phospholipase D1/2: GCM100_25740.
  L-Selenocystathionine <=> Selenohomocysteine. L-Selenocystathionine + H2O <=> Selenohomocysteine + Ammonia + Pyruvate (R04941, EC 4.4.1.13). Catalysed by cysteine-S-conjugate beta-lyase: GCM100_21440.
  Selenohomocysteine <=> L-Selenomethionine. Selenohomocysteine + 5-Methyltetrahydropteroyltri-L-glutamate <=> L-Selenomethionine + Tetrahydropteroyltri-L-glutamate (R09365, EC 2.1.1.13, 2.1.1.14). Catalysed by 5-methyltetrahydrofolate--homocysteine methyltransferase: metH; 5-methyltetrahydropteroyltriglutamate--homocysteine methyltransferase: metE.
  L-Selenomethionine <=> Selenomethionyl-tRNA(Met). ATP + L-Selenomethionine + tRNA(Met) <=> AMP + Diphosphate + Selenomethionyl-tRNA(Met) (R04773, EC 6.1.1.10). Catalysed by methionyl-tRNA synthetase: metG (GCM100_27780).
  Guanosine 3'-phosphate <=> Guanosine. Guanosine 3'-phosphate + H2O <=> Guanosine + Orthophosphate (R02148, EC 3.1.3.6). Catalysed by 5'/3'-nucleotidase: surE.
  Chloroacetaldehyde <=> 2-Chloroethanol. 2-Chloroethanol + 2 Ferricytochrome cL <=> Chloroacetaldehyde + 2 Ferrocytochrome cL + 2 H+ (R09128, EC 1.1.2.7). Catalysed by methanol dehydrogenase (cytochrome c) subunit 1: GCM100_12890; methanol dehydrogenase (cytochrome c) subunit 2: GCM100_12930.
  cis-2-Chloro-4-carboxymethylenebut-2-en-1,4-olide <=> 2-Chloromaleylacetate. cis-2-Chloro-4-carboxymethylenebut-2-en-1,4-olide + H2O <=> 2-Chloromaleylacetate (R05511, EC 3.1.1.45). Catalysed by carboxymethylenebutenolidase: GCM100_01460.
  1-(1-Alkenyl)-sn-glycero-3-phosphoethanolamine <=> O-1-Alk-1-enyl-2-acyl-sn-glycero-3-phosphoethanolamine. O-1-Alk-1-enyl-2-acyl-sn-glycero-3-phosphoethanolamine + H2O <=> 1-(1-Alkenyl)-sn-glycero-3-phosphoethanolamine + Carboxylate (R07379, EC 3.1.1.4). Catalysed by phospholipase A1/A2: GCM100_13010, GCM100_27460.
  4-Fluoromuconolactone <=> 2-Maleylacetate. 4-Fluoromuconolactone + H2O <=> 2-Maleylacetate + Hydrofluoric acid (R08121, EC 3.1.1.45). Catalysed by carboxymethylenebutenolidase: GCM100_01460.
  Ethanol <=> Acetaldehyde. Ethanol + 2 Ferricytochrome cL <=> Acetaldehyde + 2 Ferrocytochrome cL + 2 H+ (R09127, EC 1.1.2.7). Catalysed by methanol dehydrogenase (cytochrome c) subunit 1: GCM100_12890; methanol dehydrogenase (cytochrome c) subunit 2: GCM100_12930.
  L-Allothreonine <=> L-2-Amino-3-oxobutanoic acid. L-Allothreonine + NADP+ <=> L-2-Amino-3-oxobutanoic acid + NADPH + H+ (R10851, EC 1.1.1.381). Catalysed by 3-hydroxy acid dehydrogenase / malonic semialdehyde reductase: GCM100_07950.
  (S)-2-Aminobutanoate <=> 2-Oxobutanoate. (S)-2-Aminobutanoate + 2-Oxoglutarate <=> 2-Oxobutanoate + L-Glutamate (R10991, EC 2.6.1.42). Catalysed by branched-chain amino acid aminotransferase: ilvE.
  (S)-2-Aminobutanoate <=> gamma-L-Glutamyl-L-2-aminobutyrate. ATP + L-Glutamate + (S)-2-Aminobutanoate <=> ADP + Orthophosphate + gamma-L-Glutamyl-L-2-aminobutyrate (R10993, EC 6.3.2.2). Catalysed by glutamate---cysteine ligase: GCM100_18040.
  gamma-L-Glutamyl-L-2-aminobutyrate <=> Ophthalmate. ATP + gamma-L-Glutamyl-L-2-aminobutyrate + Glycine <=> ADP + Orthophosphate + Ophthalmate (R10994, EC 6.3.2.3). Catalysed by glutathione synthase: gshB.
  H. pylori KDO2-lipid IVA <=> Stearoyl-KDO2-lipid IVA. Octadecanoyl-[acyl-carrier protein] + H. pylori KDO2-lipid IVA <=> Stearoyl-KDO2-lipid IVA + Acyl-carrier protein (R12193, EC 2.3.1.-). Catalysed by Kdo2-lipid IVA lauroyltransferase/acyltransferase: htrB.
  Acyl-[acyl-carrier protein] <=> Acyl phosphate. Acyl-[acyl-carrier protein] + Orthophosphate <=> Acyl phosphate + Acyl-carrier protein (R12240, EC 2.3.1.274). Catalysed by phosphate acyltransferase: plsX (GCM100_30950).
  Acyl-[acyl-carrier protein] + Malonyl-[acyl-carrier protein] <=> 3-Oxoacyl-[acyl-carrier protein] + CO2 + Acyl-carrier protein (R02768, EC 2.3.1.179, 2.3.1.41). Catalysed by 3-oxoacyl-[acyl-carrier-protein] synthase I: fabB, GCM100_19660; 3-oxoacyl-[acyl-carrier-protein] synthase II: fabF_1, fabF_2.

Other genes on the map:
  ccoN (GCM100_05050): cytochrome c oxidase, cbb3-type subunit I [K00404; EC 7.1.1.9]
  GCM100_06180: cytochrome c oxidase, cbb3-type subunit I [K00404; EC 7.1.1.9]
  fixO2 (GCM100_06170): cytochrome c oxidase, cbb3-type subunit II [K00405]
  fixP (GCM100_06160): Cbb3-type cytochrome c oxidase subunit FixP [K00406]
  petA (GCM100_11890): ubiquinol-cytochrome c reductase iron-sulfur subunit [K00411; EC 7.1.1.8]
  GCM100_11900: cytochrome b [K00412]
  GCM100_11910: cytochrome c [K00413]
  GCM100_02760: metal-transporting ATPase [K01535; EC 7.1.2.1]
  atpB (GCM100_15590): ATP synthase subunit a [K02108]
  atpF (GCM100_15610): ATP synthase subunit b [K02109]
  atpE (GCM100_15600): ATP synthase subunit c [K02110]
  atpA2 (GCM100_15630): ATP synthase subunit alpha 2 [K02111; EC 7.1.2.2, 7.2.2.1]
  atpD (GCM100_15650): ATP synthase subunit beta [K02112; EC 7.1.2.2, 7.2.2.1]
  atpH (GCM100_15620): ATP synthase subunit delta [K02113]
  atpC (GCM100_15660): ATP synthase epsilon chain [K02114]
  atpG (GCM100_15640): ATP synthase gamma chain [K02115]
  waaC (GCM100_11660): heptosyltransferase I [K02841; EC 2.4.99.23]
  GCM100_11480: hypothetical protein [K02843; EC 2.4.99.24]
  GCM100_11580: glucosyltransferase [K02844; EC 2.4.1.-]
  rfaP (GCM100_11600): lipopolysaccharide core heptose(I) kinase RfaP [K02848; EC 2.7.1.235]
  pbpB (GCM100_09350): penicillin-binding protein [K03587; EC 3.4.16.4]
  mtgA (GCM100_02010): monofunctional biosynthetic peptidoglycan transglycosylase [K03814; EC 2.4.99.28]
  ndh (GCM100_14610): NADH dehydrogenase [K03885; EC 1.6.5.9]
  GCM100_12610: penicillin-binding protein 1B [K05365; EC 2.4.99.28, 3.4.16.4]
  ponA (GCM100_17760): peptidase [K05366; EC 2.4.99.28, 3.4.16.4]
  GCM100_24220: penicillin-binding protein [K05515; EC 3.4.16.4]
  dacC (GCM100_24250): D-Ala-D-Ala carboxypeptidase [K07258; EC 3.4.16.4]
  GCM100_30720: serine-type D-Ala-D-Ala carboxypeptidase [K07259; EC 3.4.16.4, 3.4.21.-]
  GCM100_12910: hypothetical protein [K16254]
  GCM100_12920: hypothetical protein [K16255]
  GCM100_04430: hypothetical protein [K16256]
  GCM100_12960: hypothetical protein [K16256]
  GCM100_04380: hypothetical protein [K16257]
  GCM100_04420: hypothetical protein [K16257]
  GCM100_12970: hypothetical protein [K16257]
  GCM100_04410: hypothetical protein [K16258]
  GCM100_12980: hypothetical protein [K16258]
  GCM100_04400: hypothetical protein [K16259]
  GCM100_13000: hypothetical protein [K16259]
  GCM100_12850: polyketide cyclase [K16260]

The pathway described above: Metabolic pathways - Methylophaga marina
KEGG pathway mmaf01100

Modules complete in this genome:
  Valine/isoleucine biosynthesis, pyruvate => valine / 2-oxobutanoate => isoleucine (M00019)
  Cysteine biosynthesis, serine => cysteine (M00021)
  Shikimate pathway, phosphoenolpyruvate + erythrose-4P => chorismate (M00022)
  Histidine biosynthesis, PRPP => histidine (M00026)
  Ornithine biosynthesis, glutamate => ornithine (M00028)
  De novo purine biosynthesis, PRPP + glutamine => IMP (M00048)
  Adenine ribonucleotide biosynthesis, IMP => ADP,ATP (M00049)
  Guanine ribonucleotide biosynthesis, IMP => GDP,GTP (M00050)
  Pyrimidine ribonucleotide biosynthesis, UMP => UDP/UTP,CDP/CTP (M00052)
  Ectoine biosynthesis, aspartate => ectoine (M00033)
  Deoxyribonucleotide biosynthesis, ADP/GDP/CDP/UDP => dATP/dGTP/dCTP/dUTP (M00053)
  beta-Oxidation, acyl-CoA synthesis (M00086)
  C1-unit interconversion, prokaryotes (M00140)
  NADH:quinone oxidoreductase, prokaryotes (M00144)
  Citrate cycle, first carbon oxidation, oxaloacetate => 2-oxoglutarate (M00010)
  Glycolysis, core module involving three-carbon compounds (M00002)
  Pentose phosphate pathway (Pentose phosphate cycle) (M00004)
  PRPP biosynthesis, ribose-5P => PRPP (M00005)
  Pentose phosphate pathway, oxidative phase, glucose-6P => ribulose-5P (M00006)
  NAD biosynthesis, aspartate => quinolinate => NAD (M00115)
  Ubiquinone biosynthesis, prokaryotes, chorismate (+ polyprenyl-PP) => ubiquinol (M00117)
  Glutathione biosynthesis, glutamate => glutathione (M00118)
  Pentose phosphate pathway, non-oxidative phase, fructose-6P => ribose-5P (M00007)
  Entner-Doudoroff pathway, glucose-6P => glyceraldehyde-3P + pyruvate (M00008)
  Proline biosynthesis, glutamate => proline (M00015)
  Lysine biosynthesis, succinyl-DAP pathway, aspartate => lysine (M00016)
  Threonine biosynthesis, aspartate => homoserine => threonine (M00018)
  Coenzyme A biosynthesis, pantothenate => CoA (M00120)
  Heme biosynthesis, plants and bacteria, glutamate => heme (M00121)
  Cobalamin biosynthesis, cobyrinate a,c-diamide => cobalamin (M00122)
  Biotin biosynthesis, pimeloyl-ACP/CoA => biotin (M00123)
  Assimilatory sulfate reduction, sulfate => H2S (M00176)
  Cytochrome bc1 complex respiratory unit (M00151)
  UDP-Glc biosynthesis, Glc => UDP-Glc (M00549)
  Isoleucine biosynthesis, threonine => 2-oxobutanoate => isoleucine (M00570)
  Pimeloyl-ACP biosynthesis, BioC-BioH pathway, malonyl-ACP => pimeloyl-ACP (M00572)
  F-type ATPase, prokaryotes and chloroplasts (M00157)
  Pentose phosphate pathway, archaea, fructose-6P => ribose-5P (M00580)
  Leucine biosynthesis, 2-oxoisovalerate => 2-oxoisocaproate (M00432)
  Fatty acid biosynthesis, initiation (M00082)
  Fatty acid biosynthesis, elongation (M00083)
  Pyruvate oxidation, pyruvate => acetyl-CoA (M00307)
  Phosphatidylethanolamine (PE) biosynthesis, PA => PS => PE (M00093)
  Arginine biosynthesis, ornithine => arginine (M00844)
  Siroheme biosynthesis, glutamyl-tRNA => siroheme (M00846)
  dTDP-L-Rha biosynthesis, Glc-1P => dTDP-L-Rha (M00793)
  Glycogen biosynthesis, glucose-1P => glycogen/starch (M00854)
  Lipoic acid biosynthesis, plants and bacteria, octanoyl-ACP => dihydrolipoyl-E2/H (M00881)
  Molybdenum cofactor biosynthesis, GTP => molybdenum cofactor (M00880)
  Pyrimidine deoxyribonucleotide biosynthesis, UDP => dTTP (M00938)
  UDP-GlcNAc biosynthesis, prokaryotes, Fru-6P => UDP-GlcNAc (M00909)
  UDP-MurNAc biosynthesis, Fru-6P => UDP-MurNAc (M00995)
  GDP-L-Fuc biosynthesis, GDP-Man => GDP-L-Fuc (M01016)
  PreQ1 biosynthesis, GTP => 7-Aminomethyl-7-deazaguanine (M00988)
  UDP-QuiNAc biosynthesis, UDP-GlcNAc => UDP-QuiNAc (M01009)
  UDP-MurNAc biosynthesis, anhMurNAc => UDP-MurNAc (M00996)
  GDP-Man biosynthesis, Fru-6P => GDP-Man (M01000)
